One subsystem of 1343064.4 (emmamglass/PATHGENN), a genome-scale metabolic model of Staphylococcus aureus subsp. aureus ST772-MRSA-V: 80 reactions and 77 genes.
The model file names no subsystems; reactions are grouped by the subsystem or pathway that their identifiers have in BiGG, VMH, KEGG or MetaCyc, so a group may be only a fragment of its pathway.
Identifiers like skl:C7J89_10895 are KEGG genes, often of other species, which seem to stand in for this genome's matching genes.

reaction | equation | compartment | EC | gene rule | PMID
2',3'-Cyclic GMP 3'-nucleotidohydrolase | 2',3'-Cyclic GMP + H2O <-> Gp + H+ | cytosol | 3.1.4.16 | skl:C7J89_10895 or sue:SAOV_0092 or vcp:H9L18_06575 or smus:C7J88_06165 | -
3'-nucleotidase (GMP) | H2O + Gp -> Guanosine + Phosphate | cytosol | 3.1.3.6 | skl:C7J89_10895 or sue:SAOV_0092 or vcp:H9L18_06575 or smus:C7J88_06165 | -
5'-AMP nucleotidase | H2O + GMP <-> Phosphate + Guanosine | cytosol | 3.1.3.5 | vcp:H9L18_06575 or sdp:NCTC12225_02140 or smus:C7J88_06165 or chry:CEY12_02505 | -
Guanosine ribohydrolase | H2O + Guanosine <-> Guanine + beta-D-Ribofuranose | cytosol | 3.2.2.1 | sau:SA2078 or sje:AAV35_000745 | -
Diphosphate 5-Phospho-Alpha-D-Ribosyltransferase | Guanine + PRPP -> PPi + H+ + GMP | cytosol | 2.4.2.22, 2.4.2.7, 2.4.2.8 | sau:SA0468 or esg:EsVE80_15250 or syf:Synpcc7942_2454 or sau:SA1461 or sau:SA0373 | -
Inosine-5'-Phosphate:Nadp+ Oxidoreductase (Aminating) | NADPH + 2 H+ + GMP -> NADP + NH3 + IMP | cytosol | 1.6.6.8, 1.7.1.7 | sau:SA1172 | -
IMP dehydrogenase | IMP + H2O + NAD <-> XMP + NADH + H+ | cytosol | 1.1.1.205 | bzg:C4H11_10405 or sau:SA0375 | -
Xanthosine 5'-Phosphate Phosphohydrolase | H2O + XMP -> Xanthosine + Phosphate | cytosol | 3.1.3.5 | vcp:H9L18_06575 or sdp:NCTC12225_02140 or smus:C7J88_06165 or chry:CEY12_02505 | -
RXN0-363 | H2O + Xanthosine <-> D-Ribose + XAN | cytosol | 3.2.2.1, 3.2.2.8 | sau:SA2078 or sje:AAV35_000745 | -
Xmp:Pyrophosphate Phosphoribosyltransferase | XAN + PRPP -> PPi + H+ + XMP | cytosol | 2.4.2.22, 2.4.2.8 | sau:SA0468 or esg:EsVE80_15250 or sau:SA0373 | -
Gmp Synthetase | ATP + NH3 + XMP -> PPi + AMP + 3 H+ + GMP | cytosol | 6.3.4.1, 6.3.5.2 | sau:SA0376 or lsz:JCM16776_0247 | -
Guanylate Kinase | ATP + H+ + GMP <-> ADP + GDP | cytosol | 2.7.4.8 | sam:MW1092 | -
GMP synthase | H2O + ATP + L-Glutamine + XMP -> PPi + AMP + L-Glutamate + 3 H+ + GMP | cytosol | 6.3.5.2 | sau:SA0376 or lsz:JCM16776_0247 | -
Xanthosine:Orthophosphate Ribosyltransferase | XAN + Ribose 1-phosphate -> Phosphate + Xanthosine | cytosol | 2.4.2.-, 2.4.2.1 | sau:SA0131 or sau:SA1940 | -
5'-AMP nucleotidase | H2O + IMP <-> Inosine + Phosphate | cytosol | 3.1.3.5, 3.1.3.99 | vcp:H9L18_06575 or sdp:NCTC12225_02140 or smus:C7J88_06165 or chry:CEY12_02505 | -
Inosinase | H2O + Inosine <-> HYXN + beta-D-Ribofuranose | cytosol | 3.2.2.1, 3.2.2.2 | sau:SA2078 or sje:AAV35_000745 | -
Hypoxanthine Phosphoribosyltransferase | HYXN + PRPP -> PPi + H+ + IMP | cytosol | 2.4.2.8 | sau:SA0468 | -
ADENYLOSUCCINATE-SYNTHASE-RXN | GTP + L-Aspartate + IMP -> Adenylosuccinate + Phosphate + GDP + 2 H+ | cytosol | 6.3.4.4 | sau:SA0016 | -
6-N-(1,2-dicarboxyethyl)AMP AMP-lyase | Adenylosuccinate <-> AMP + Fumarate | cytosol | 4.3.2.2 | sau:SA1724 | -
6-N-(1,2-Dicarboxyethyl)Amp Amp-Lyase | SAICAR <-> Fumarate + AICAR | cytosol | 4.3.2.2 | sau:SA1724 | -
10-Formyltetrahydrofolate:5'-phosphoribosyl-5-amino-4- | 10-Formyltetrahydrofolate + AICAR <-> FAICAR + Tetrahydrofolate | cytosol | 2.1.2.3 | sau:SA0925 | -
Phosphoribosylglycinamide Formyltransferase | 10-Formyltetrahydrofolate + GAR <-> H+ + Tetrahydrofolate + N-Formyl-GAR | cytosol | 2.1.2.2 | sux:SAEMRSA15_09030 | -
Phosphoribosylformylglycinamidine Synthase | N-Formyl-GAR + H2O + ATP + L-Glutamine -> 5'-Phosphoribosylformylglycinamidine + ADP + Phosphate + L-Glutamate + H+ | cytosol | 6.3.5.3 | tnr:Thena_1233 or taci:TDSAC_1210 | -
Phosphoribosylformylglycinamidine Cyclo-Ligase | ATP + 5'-Phosphoribosylformylglycinamidine <-> ADP + Phosphate + H+ + AIR | cytosol | 6.3.3.1 | sau:SA0923 | -
5-Amino-1-(5-Phospho-D-Ribosyl)Imidazole:Carbon-Dioxide Ligase (Adp-Forming) | H2CO3 + AIR + ATP -> 5-phosphoribosyl-5-carboxyaminoimidazole + ADP + Phosphate + 2 H+ | cytosol | 6.3.4.18 | sau:SA0917 | -
IMP 1,2-hydrolase (decyclizing) | FAICAR -> H2O + IMP | cytosol | 2.1.2.3, 3.5.4.10 | sau:SA0925 | -
Inosine:Phosphate Alpha-D-Ribosyltransferase | HYXN + Ribose 1-phosphate -> Phosphate + Inosine | cytosol | 2.4.2.1, 2.4.2.15 | sau:SA0131 or sau:SA1940 | -
Deoxyinosine:orthophosphate ribosyltransferase | HYXN + deoxyribose-1-phosphate -> Deoxyinosine + Phosphate | cytosol | 2.4.2.1, 2.4.2.4 | sau:SA0131 or sau:SA1940 | -
N-Ribosyladenine Ribohydrolase | H2O + Adenosine <-> Adenine + beta-D-Ribofuranose | cytosol | 3.2.2.1, 3.2.2.7 | sau:SA2078 or sje:AAV35_000745 | -
ADENPRIBOSYLTRAN-RXN | Adenine + PRPP -> PPi + AMP + H+ | cytosol | 2.4.2.7, 2.4.2.8 | sau:SA0468 or syf:Synpcc7942_2454 or sau:SA1461 | -
Purine Nucleoside Phosphorylase | Phosphate + Adenosine <-> Adenine + Ribose 1-phosphate | cytosol | 2.4.2.1 | sau:SA0131 or sau:SA1940 | -
Deoxyadenosine:orthophosphate ribosyltransferase | Adenine + deoxyribose-1-phosphate -> Phosphate + Deoxyadenosine | cytosol | 2.4.2.1 | sau:SA0131 or sau:SA1940 | -
ATP:deoxyadenosine 5'-phosphotransferase | ATP + Deoxyadenosine <-> ADP + H+ + dAMP | cytosol | 2.7.1.76 | sac:SACOL0603 | -
2'-Deoxyadenosine 5'-monophosphate phosphohydrolase | dAMP + H2O -> Deoxyadenosine + Phosphate | cytosol | 3.1.3.5 | vcp:H9L18_06575 or msq:BKP64_14525 or sdp:NCTC12225_02140 or smus:C7J88_06165 or chry:CEY12_02505 | -
Atp:Damp Phosphotransferase | ATP + H+ + dAMP <-> ADP + dADP | cytosol | 2.7.4.11, 2.7.4.3 | sau:SA2027 | -
2'-Deoxyadenosine 5'-diphosphate:oxidized-thioredoxin | ADP + trdrd <-> dADP + H2O + trdox | cytosol | 1.17.4.1 | sau:SA0687 or sam:MW0693 or pzi:CWO85_01355 | -
Dadp Phosphotransferase | ATP + dADP <-> dATP + ADP | cytosol | 2.7.4.6 | sau:SA1301 | -
dATP:pyruvate 2-O-phosphotransferase | Phosphoenolpyruvate + H+ + dADP <-> Pyruvate + dATP | cytosol | 2.7.1.40 | sau:SA1520 | -
GTP:pyruvate 2-O-phosphotransferase | GDP + Phosphoenolpyruvate + H+ <-> Pyruvate + GTP | cytosol | 2.7.1.40 | sau:SA1520 | -
dATP:pyruvate O2-phosphotransferase | Phosphoenolpyruvate + H+ + dGDP <-> Pyruvate + dGTP | cytosol | 2.7.1.40 | sau:SA1520 | -
2'-Deoxyguanosine 5'-triphosphate diphosphohydrolase | dGTP + H2O -> PPi + 2 H+ + dGMP | cytosol | 3.6.1.-, 3.6.1.19 | sam:MW1034 or sala:ESZ53_13140 | -
2'-Deoxyguanosine 5'-monophosphate phosphohydrolase | dGMP + H2O -> Deoxyguanosine + Phosphate | cytosol | 3.1.3.5 | vcp:H9L18_06575 or msq:BKP64_14525 or sdp:NCTC12225_02140 or smus:C7J88_06165 or chry:CEY12_02505 | -
ATP:deoxyguanosine 5'-phosphotransferase | ATP + Deoxyguanosine <-> ADP + H+ + dGMP | cytosol | 2.7.1.113 | sam:MW0512 | -
Dgmp Phosphotransferase | ATP + H+ + dGMP <-> ADP + dGDP | cytosol | 2.7.4.12, 2.7.4.8 | sam:MW1092 | -
2'-Deoxyguanosine 5'-diphosphate:oxidized-thioredoxin | GDP + trdrd <-> dGDP + H2O + trdox | cytosol | 1.17.4.1 | sau:SA0687 or sam:MW0693 or pzi:CWO85_01355 | -
Dgdp Phosphotransferase | ATP + dGDP <-> ADP + dGTP | cytosol | 2.7.4.6 | sau:SA1301 | -
Purine Nucleoside Phosphorylase | Guanine + Ribose 1-phosphate -> Phosphate + Guanosine | cytosol | 2.4.2.1, 2.4.2.15 | sau:SA0131 or sau:SA1940 | -
Deoxyguanosine:orthophosphate ribosyltransferase | Guanine + deoxyribose-1-phosphate -> Phosphate + Deoxyguanosine | cytosol | 2.4.2.1, 2.4.2.4 | sau:SA0131 or sau:SA1940 | -
2',3'-Cyclic AMP 3'-nucleotidohydrolase | 2',3'-Cyclic AMP + H2O <-> 3'-AMP + H+ | cytosol | 3.1.4.16 | skl:C7J89_10895 or sue:SAOV_0092 or vcp:H9L18_06575 or smus:C7J88_06165 | -
3'-Adenosine monophosphate phosphohydrolase | H2O + 3'-AMP -> Adenosine + Phosphate | cytosol | 3.1.3.6 | skl:C7J89_10895 or sue:SAOV_0092 or vcp:H9L18_06575 or smus:C7J88_06165 | -
ADENOSINE-KINASE-RXN | ATP + Adenosine -> ADP + AMP + H+ | cytosol | 2.7.1.20, 2.7.1.74 | sac:SACOL0603 | -
Phosphoribosylaminoimidazole-Succinocarboxamide Synthetase | L-Aspartate + 5'-Phosphoribosyl-4-carboxy-5-aminoimidazole + ATP -> SAICAR + ADP + Phosphate + 2 H+ | cytosol | 6.3.2.6 | sau:SA0918 | -
Sulfate Adenylyltransferase | APS + PPi -> Sulfate + ATP | cytosol | 2.7.7.4 | aeh:Mlg_1260 or pcay:FRD00_13355 or bju:BJ6T_83700 or gur:Gura_3828 or pmob:HG718_01310 or aoz:HUE56_19560 | -
Adenylate Cyclase, Nucleus | ATP -> cAMP + PPi + H+ | cytosol | 4.6.1.1 | fre:Franean1_6440 or bof:FQV39_14725 or len:LEP3755_10520 or aba:Acid345_2395 or lfs:HFV01_24045 or apm:HIMB5_00008340 or mic:Mic7113_4179 or arp:NIES39_E02730 or ter:Tery_3412 | -
Adenosine 3',5'-Phosphate 5'-Nucleotidohydrolase, Nucleus | H2O + cAMP -> AMP + H+ | cytosol | 3.1.4.17, 3.1.4.53 | pfk:PFAS1_08670 or ccoh:SAMEA4530647_0482 | -
Guanylate Cyclase, Nucleus | GTP -> cGMP + PPi + H+ | cytosol | 4.6.1.1, 4.6.1.2 | fre:Franean1_6440 or bof:FQV39_14725 or len:LEP3755_10520 or aba:Acid345_2395 or lfs:HFV01_24045 or apm:HIMB5_00008340 or mic:Mic7113_4179 or arp:NIES39_E02730 or ter:Tery_3412 | -
APS:ATP adenylyltransferase | ATP + APS -> AppppA + Sulfate + H+ | cytosol | 2.7.7.53 | mmal:CKJ54_13250 | -
ADP:ATP adenylyltransferase | ATP + ADP -> Phosphate + H+ + AppppA | cytosol | 2.7.7.53 | mmal:CKJ54_13250 | -
3.6.4.9-RXN | H2O + ATP -> ADP + Phosphate + H+ | cytosol | 3.6.1.15, 3.6.1.3, 3.6.1.5 | pagr:E2H98_00290 or suf:SARLGA251_23320 or gsa:FOC50_02905 or mmh:Mmah_1006 or aaxa:NCTC10138_00241 or abra:BN85309200 | -
5'-Nucleotidase | H2O + AMP -> Phosphate + Adenosine | cytosol | 3.1.3.5 | vcp:H9L18_06575 or sdp:NCTC12225_02140 or smus:C7J88_06165 or chry:CEY12_02505 | -
XTP pyrophosphohydrolase | XTP + H2O -> PPi + 2 H+ + XMP | cytosol | 3.6.1.-, 3.6.1.19, 3.6.1.66 | sam:MW1034 or sala:ESZ53_13140 | -
GTP diphosphohydrolase (diphosphate-forming) | H2O + GTP -> PPi + 2 H+ + GMP | cytosol | 3.6.1.19, 3.6.1.8 | sam:MW1034 or sala:ESZ53_13140 | -
ATP:IDP phosphotransferase | IDP + ATP <-> ADP + ITP | cytosol | 2.7.4.6 | sau:SA1301 | -
Inosine 5'-triphosphate pyrophosphohydrolase | ITP + H2O -> PPi + 2 H+ + IMP | cytosol | 3.6.1.-, 3.6.1.19, 3.6.1.8 | sam:MW1034 or sala:ESZ53_13140 | -
ATP:ADP phosphatransferase | -> | several | - | sau:SA1301 | - Closed in the default model.
Gdp Phosphotransferase | ATP + GDP <-> ADP + GTP | cytosol | 2.7.4.6 | sau:SA1301 | -
Atp:Didp Phosphotransferase | dIDP + ATP <-> dITP + ADP | cytosol | 2.7.4.6 | sau:SA1301 | -
2'-Deoxyinosine-5'-triphosphate pyrophosphohydrolase | dITP + H2O -> dIMP + PPi + 2 H+ | cytosol | 3.6.1.-, 3.6.1.19 | sam:MW1034 or sala:ESZ53_13140 | -
Adenylylsulfate Kinase | ATP + APS <-> 3-phosphoadenylylsulfate + ADP + H+ | cytosol | 2.7.1.25 | pcay:FRD00_13355 or bju:BJ6T_83700 or gur:Gura_3828 or pmob:HG718_01310 or aoz:HUE56_19560 | -
1-(5'-Phosphoribosyl)-5-Amino-4-Imidazolecarboxamide:Pyrophosphate Phosphoribosyltransferase | 5-Amino-4-imidazolecarboxyamide + PRPP -> AICAR + PPi + H+ | cytosol | 2.4.2.7 | syf:Synpcc7942_2454 or sau:SA1461 | -
ATP:carbamate phosphotransferase | ADP + 2 H+ + Carbamoylphosphate -> ATP + CO2 + NH3 | cytosol | 2.7.2.2 | sah:SaurJH1_1253 or sad:SAAV_2701 | -
Gtp Diphosphokinase | ATP + GTP <-> AMP + 2 H+ + Guanosine 5'-triphosphate,3'-diphosphate | cytosol | 2.7.6.5 | sau:SA2297 or sau:SA0864 or sas:SAS1570 | -
Guanosine-5'-Triphosphate,3'-Diphosphate Pyrophosphatase | Guanosine 5'-triphosphate,3'-diphosphate + H2O -> Guanosine 3',5'-bis(diphosphate) + Phosphate + H+ | cytosol | 3.6.1.11, 3.6.1.40 | tav:G4V39_10830 | -
Guanosine-3',5'-bis(diphosphate) 3'-pyrophosphohydrolase | H2O + Guanosine 3',5'-bis(diphosphate) -> PPi + GDP | cytosol | 3.1.7.2 | sas:SAS1570 | -
Urate,Nadh:Oxygen Oxidoreductase (5-Hydroxyisourate Forming) | Urate + NADH + O2 + H+ -> 5-Hydroxyisourate + H2O + NAD | cytosol | 1.14.13.113 | rst:ATY39_11355 or kgy:EHF36_08190 | -
Adenylokinase | ATP + AMP + H+ <-> 2 ADP | cytosol | 2.7.4.3 | sau:SA2027 | -
Glutamine Ribosylpyrophosphate 5-Phosphate Amidotransferase | H2O + L-Glutamine + PRPP -> PPi + L-Glutamate + H+ + 5-Phosphoribosylamine | cytosol | 2.4.2.14 | sam:MW0953 | -
Phosphoribosylglycinamide Synthetase | 5-Phosphoribosylamine + ATP + Glycine -> GAR + ADP + Phosphate + H+ | cytosol | 6.3.4.13 | sah:SaurJH1_1156 | -
Adp-Ribose Pyrophosphatase | ADPribose + H2O -> AMP + 2 H+ + ribose-5-phosphate | cytosol | 3.6.1.-, 3.6.1.13, 3.6.1.21 | sug:SAPIG1565 | -
5-carboxyamino-1-(5-phospho-D-ribosyl)imidazole carboxymutase | 5'-Phosphoribosyl-4-carboxy-5-aminoimidazole -> H+ + 5-phosphoribosyl-5-carboxyaminoimidazole | cytosol | 5.4.99.18 | sau:SA0916 | -

Subsystem: Purine metabolism